One subsystem of AGORA2 Lactobacillus crispatus 125 2 CHN, a genome-scale metabolic model of Lactobacillus crispatus 125 2 CHN, version 2.01: 124 reactions and 117 genes.
Reactions are grouped by the subsystem they have in other AGORA2 strains.

1. Demand for ATP, Cytosolic
   ATP + H2O -> ADP + H+ + phosphate  (cytoplasm)

2. DNA replication
   -> DNA replication  (cytoplasm)
   Genes: (575595.3.peg.1030 and 575595.3.peg.1451 and 575595.3.peg.1455 and 575595.3.peg.1457 and 575595.3.peg.1458 and 575595.3.peg.1461 and 575595.3.peg.1462 and 575595.3.peg.1757 and 575595.3.peg.1765 and 575595.3.peg.187 and 575595.3.peg.193 and 575595.3.peg.194 and 575595.3.peg.201 and 575595.3.peg.2025 and 575595.3.peg.2026 and 575595.3.peg.293 and 575595.3.peg.366 and 575595.3.peg.367 and 575595.3.peg.436 and 575595.3.peg.495 and 575595.3.peg.529 and 575595.3.peg.551 and 575595.3.peg.630 and 575595.3.peg.768 and 575595.3.peg.833) or (575595.3.peg.1030 and 575595.3.peg.1451 and 575595.3.peg.1455 and 575595.3.peg.1457 and 575595.3.peg.1458 and 575595.3.peg.1461 and 575595.3.peg.1462 and 575595.3.peg.1757 and 575595.3.peg.1765 and 575595.3.peg.187 and 575595.3.peg.193 and 575595.3.peg.194 and 575595.3.peg.2025 and 575595.3.peg.2026 and 575595.3.peg.293 and 575595.3.peg.366 and 575595.3.peg.367 and 575595.3.peg.436 and 575595.3.peg.529 and 575595.3.peg.551 and 575595.3.peg.768 and 575595.3.peg.833) or (575595.3.peg.1030 and 575595.3.peg.1451 and 575595.3.peg.1455 and 575595.3.peg.1457 and 575595.3.peg.1458 and 575595.3.peg.1461 and 575595.3.peg.1462 and 575595.3.peg.1757 and 575595.3.peg.1765 and 575595.3.peg.193 and 575595.3.peg.194 and 575595.3.peg.201 and 575595.3.peg.2025 and 575595.3.peg.2026 and 575595.3.peg.293 and 575595.3.peg.366 and 575595.3.peg.367 and 575595.3.peg.436 and 575595.3.peg.495 and 575595.3.peg.529 and 575595.3.peg.551 and 575595.3.peg.833) or (575595.3.peg.1030 and 575595.3.peg.1451 and 575595.3.peg.1455 and 575595.3.peg.1457 and 575595.3.peg.1458 and 575595.3.peg.1461 and 575595.3.peg.1462 and 575595.3.peg.1757 and 575595.3.peg.1765 and 575595.3.peg.193 and 575595.3.peg.194 and 575595.3.peg.2025 and 575595.3.peg.2026 and 575595.3.peg.293 and 575595.3.peg.366 and 575595.3.peg.367 and 575595.3.peg.436 and 575595.3.peg.495 and 575595.3.peg.529 and 575595.3.peg.551 and 575595.3.peg.768 and 575595.3.peg.833)

3. Protein biosynthesis
   -> Protein biosynthesis  (cytoplasm)
   Genes: 575595.3.peg.1031 and 575595.3.peg.1032 and 575595.3.peg.1417 and 575595.3.peg.1452 and 575595.3.peg.1454 and 575595.3.peg.1456 and 575595.3.peg.1463 and 575595.3.peg.1553 and 575595.3.peg.1569 and 575595.3.peg.1574 and 575595.3.peg.1630 and 575595.3.peg.1642 and 575595.3.peg.1646 and 575595.3.peg.1653 and 575595.3.peg.1654 and 575595.3.peg.1656 and 575595.3.peg.1657 and 575595.3.peg.1658 and 575595.3.peg.1659 and 575595.3.peg.166 and 575595.3.peg.1660 and 575595.3.peg.1661 and 575595.3.peg.1662 and 575595.3.peg.1663 and 575595.3.peg.1664 and 575595.3.peg.1665 and 575595.3.peg.1666 and 575595.3.peg.1667 and 575595.3.peg.1668 and 575595.3.peg.1669 and 575595.3.peg.167 and 575595.3.peg.1670 and 575595.3.peg.1671 and 575595.3.peg.1672 and 575595.3.peg.1673 and 575595.3.peg.1674 and 575595.3.peg.1675 and 575595.3.peg.1676 and 575595.3.peg.1680 and 575595.3.peg.1681 and 575595.3.peg.1682 and 575595.3.peg.1684 and 575595.3.peg.1689 and 575595.3.peg.1690 and 575595.3.peg.1724 and 575595.3.peg.1725 and 575595.3.peg.1732 and 575595.3.peg.1736 and 575595.3.peg.1751 and 575595.3.peg.1752 and 575595.3.peg.1794 and 575595.3.peg.184 and 575595.3.peg.2021 and 575595.3.peg.2022 and 575595.3.peg.2023 and 575595.3.peg.410 and 575595.3.peg.437 and 575595.3.peg.438 and 575595.3.peg.444 and 575595.3.peg.496 and 575595.3.peg.503 and 575595.3.peg.516 and 575595.3.peg.519 and 575595.3.peg.542 and 575595.3.peg.550 and 575595.3.peg.565 and 575595.3.peg.566 and 575595.3.peg.718 and 575595.3.peg.761 and 575595.3.peg.788 and 575595.3.peg.789 and 575595.3.peg.812 and 575595.3.peg.813 and 575595.3.peg.832 and 575595.3.peg.919 and 575595.3.peg.934 and 575595.3.peg.957 and 575595.3.peg.986 and 575595.3.peg.998

4. RNA transcription
   -> RNA transcription  (cytoplasm)
   Genes: 575595.3.peg.1464 and 575595.3.peg.1524 and 575595.3.peg.1525 and 575595.3.peg.1650 and 575595.3.peg.1651 and 575595.3.peg.1683 and 575595.3.peg.282 and 575595.3.peg.435 and 575595.3.peg.493 and 575595.3.peg.517 and 575595.3.peg.530 and 575595.3.peg.742 and 575595.3.peg.91

Boundary reactions, cytoplasm, leaves the system: 2-(Hydroxymethyl)phenol; Hydroquinone; Sodium; teichuronic acid (GlcA + GalNac, 45 repeating unit).

Boundary reactions, cytoplasm, both ways: 4,5-dihydroxy-2,3-pentanedione; Produced biomass; Peptidoglycan polymer (n-1 subunits).

Boundary reactions, extracellular, both ways: 4-Amino-5-hydroxymethyl-2-methylpyrimidine; 7-Aminoclonazepam; chenodeoxycholate; Acetate; Acetaldehyde; N-acetyl-D-glucosamine; D-alanine; L-alanine; L-alanyl-L-aspartate; L-alanyl-L-glutamine; L-alanyl-L-glutamate; L-alanylglycine; L-alanyl-L-histidine; L-alanyl-L-leucine; L-alanyl-L-threonine; 7-Amino Nitrozepam; Arbutin; L-arginine; L-aspartate; calcium(2+); Cadmium; cellobiose; L-cysteinylglycine; Chloramphenicol; Cholate; Chloride; Carbon dioxide; Co2+; Cu2+; Clonazepam; Dextrin; glycochenodeoxycholate; 1,4-Dihydroxy-2-naphthoate; Ethanol; Fe2+; Fe3+; Folate; D-Fructose; D-Galactose; galactitol; glycocholate; L-glutamine; Glycine; Glycyl-L-asparagine; Glycyl-L-aspartate; Glycerol; Glycerol 3-phosphate; Gly-Cys; Glycyl-L-glutamine; Glycyl-L-glutamate; Glycylleucine; Glycyl-L-methionine; Glycylphenylalanine; Glycylproline; Glycyl-L-tyrosine; proton; Water; Hg2+; L-histidine; Hypoxanthine; L-isoleucine; potassium; D-lactate; L-lactate; Lactulose; Lactose; L-leucine; L-lysine; Maltose; Maltohexaose; maltotriose; D-Mannose; D-Methionine; L-methionine; L-methionyl-L-alanine; L-Methionine Sulfoxide; magnesium; Mn2+; D-Mannitol; Sodium; Nicotinate; Nitrosochloramphenicol; Ammonium; Nitrazepam, Benzalin, Neozepam; O2; Lead; L-phenylalanine; hydrogenphosphate; (R)-Pantothenate; L-proline; Putrescine; Pyridoxal; Pyridoxine; Riboflavin; Salicin; D-glucitol; D-serine; L-serine; sulfate; Spermidine; Succinate; Sucrose; Taurine; taurocholate; taurochenodeoxycholate; Thiamin; Trehalose; L-tryptophan; L-tyrosine; uracil; L-valine; Xanthine; Zinc.

Subsystem: Exchange/demand reaction